One subsystem of metacyc_16_0_correct_with_REVERSE (sthiele/pyasp), a genome-scale metabolic model of an organism or community that the file does not name: 3 reactions.
The model file names no subsystems; reactions are grouped by the subsystem or pathway that their identifiers have in BiGG, VMH, KEGG or MetaCyc, so a group may be only a fragment of its pathway.

reaction | equation | compartment | EC | gene rule | PMID
RXN-11684 | 2-hydroxyisoflavanone naringenin: C15H11O6 + OH-: HO -> H+: H + dibenzoylmethane: C15H11O7 | CCO-CYTOSOL | - | - | -
RXN-11685 | dibenzoylmethane: C15H11O7 + glucose: C6H12O6 -> C-glucosyl-2-hydroxyflavanone: C21H21O12 + H2O: H2O | CCO-CYTOSOL | - | - | -
RXN-11686 | C-glucosyl-2-hydroxyflavanone: C21H21O12 -> C-hexosyl-luteolin: C21H19O11 + H2O: H2O | CCO-CYTOSOL | - | - | -

Subsystem: naringenin C-glucosylation